Staphylococcus_saprophyticus (RamanLab/Metabolic-Modelling-of-the-ISS-Microbiome), a genome-scale metabolic model of Staphylococcus saprophyticus: subsystems with one or two reactions
The model file names no subsystems; reactions are grouped by the subsystem or pathway that their identifiers have in BiGG, VMH, KEGG or MetaCyc, so a group may be only a fragment of its pathway.

1. Isochorismate pyruvate-hydrolase, EC 3.3.2.1
   H2O + Isochorismate → Pyruvate + 2,3-Dihydroxy-2,3-dihydrobenzoate  (cytosol)
   Genes: NCTC7666_00416
Subsystem: Biosynthesis of siderophore group nonribosomal peptides

1. maltose glucohydrolase, EC 3.2.1.20
   H2O + Maltose → 2 D-Glucose  (cytosol)
   Genes: NCTC7666_01350
2. alpha,alpha-Trehalose-6-phosphate phosphoglucohydrolase, EC 3.2.1.122, 3.2.1.93
   H2O + Trehalose 6-phosphate ⇌ D-Glucose + D-glucose-6-phosphate  (cytosol)
   Genes: NCTC7666_02373
Subsystem: Starch and sucrose metabolism

1. aminopeptidase, EC 3.4.13.18
   H2O + gly-asp-L ⇌ Glycine + L-Aspartate  (cytosol)
   Genes: NCTC7666_00963 or NCTC7666_01900 or NCTC7666_01328
2. methionyl aminopeptidase
   H2O + gly-glu-L ⇌ L-Glutamate + Glycine  (cytosol)
   Genes: NCTC7666_00963 or NCTC7666_01900 or NCTC7666_01328
Subsystem: Amino Acid Metabolism

1. S-ribosylhomocysteine lyase, EC 4.4.1.21
   S-Ribosylhomocysteine → Homocysteine + 4-5-dihydroxy-2-3-pentanedione  (cytosol)
   Genes: NCTC7666_00807
Subsystem: S-adenosyl-L-methionine cycle I

1. sn-glycerol 3-phosphate:ubiquinone-8 oxidoreductase, EC 1.1.5.3, 1.1.99.5
   Glycerol-3-phosphate + Ubiquinone-8 → Glycerone-phosphate + Ubiquinol-8  (cytosol)
   Genes: NCTC7666_01558
2. anaerobic glycerol-3-phosphate dehydrogenase, EC 1.1.5.3, 1.1.99.5
   Glycerol-3-phosphate + 2-Demethylmenaquinone 8 → Glycerone-phosphate + 2-Demethylmenaquinol 8  (cytosol)
   Genes: NCTC7666_01558
Subsystem: glycerol-3-phosphate to cytochrome bo oxidase electron transfer

1. diphosphate phosphohydrolase, EC 3.6.1.1
   H2O + PPi → 2 Phosphate + H+  (cytosol)
   Genes: NCTC7666_00933
Subsystem: (aminomethyl)phosphonate degradation

1. L-Serine hydro-lyase (adding homocysteine), EC 4.2.1.22
   L-Serine + Homocysteine ⇌ H2O + Cystathionine  (cytosol)
   Genes: NCTC7666_00272
Subsystem: Methionine Metabolism

1. O3-acetyl-L-serine:thiosulfate 2-amino-2-carboxyethyltransferase (reducing, L-cysteine-forming), EC 2.5.1.49, 2.5.1.47
   H2S2O3 + O-Acetyl-L-serine + trdrd → Acetate + H+ + Sulfite + L-Cysteine + trdox  (cytosol)
   Genes: NCTC7666_02329
Subsystem: Cysteine Metabolism

1. ATP:acetate phosphotransferase, EC 2.7.2.15, 2.7.2.1
   ATP + Acetate ⇌ ADP + Acetylphosphate  (cytosol)
   Genes: NCTC7666_01152
2. acetyl-CoA:phosphate acetyltransferase, EC 2.3.1.8
   Phosphate + Acetyl-CoA ⇌ CoA + Acetylphosphate  (cytosol)
   Genes: NCTC7666_02197
Subsystem: Taurine and hypotaurine metabolism

1. Spermidine acetyltransferase, EC 2.3.1.57
   Acetyl-CoA + Spermidine → CoA + H+ + N1-Acetylspermidine  (cytosol)
   Genes: NCTC7666_01140
Subsystem: spermine and spermidine degradation I

1. 1D-myo-Inositol 1-phosphate phosphohydrolase, EC 3.1.3.25
   H2O + Inositol 1-phosphate → Phosphate + L-Inositol  (cytosol)
   Genes: NCTC7666_01746
2. 1D-myo-Inositol 4-phosphate phosphohydrolase, EC 3.1.3.25
   H2O + Inositol 4-phosphate → Phosphate + L-Inositol  (cytosol)
   Genes: NCTC7666_01746
Subsystem: Inositol phosphate metabolism

1. Transport of cytidine, extracellular
   H+ [extracellular space] + Cytidine [extracellular space] ⇌ H+ [cytosol] + Cytidine [cytosol]
   Genes: NCTC7666_02305
2. cellobiose transport via PEP:Pyr PTS
   Phosphoenolpyruvate [cytosol] + CELB [extracellular space] ⇌ Pyruvate [cytosol] + cellobiose 6-phoshate [cytosol]
   Genes: (NCTC7666_00254 and NCTC7666_00251 and NCTC7666_00250) or NCTC7666_00253
Subsystem: Transport, periplasmatic

1. (S)-3-Hydroxybutanoyl-CoA:NAD+ oxidoreductase, EC 1.1.1.35, 1.1.1.211
   NAD + (S)-3-Hydroxybutyryl-CoA ⇌ NADH + H+ + Acetoacetyl-CoA  (cytosol)
   Genes: NCTC7666_00589
2. Acetyl-CoA:acetyl-CoA C-acetyltransferase, EC 2.3.1.9
   2 Acetyl-CoA ⇌ CoA + Acetoacetyl-CoA  (cytosol)
   Genes: (NCTC7666_02215 and NCTC7666_00346) or (NCTC7666_02215 and NCTC7666_00346)
Subsystem: Fatty Acid Degradation

1. UDP-N-acetyl-D-mannosamine:N-acetyl-beta-D-glucosaminyldiphosphoundecaprenol beta-1,4-N-acetylmannosaminyltransferase, EC 2.4.1.187
   UDP-N-acetyl-D-mannosamine + Undecaprenyl diphospho N-acetyl-glucosamine ⇌ UDP + N-Acetyl-beta-D-mannosaminyl-1,4-N-acetyl-D- glucosaminyldiphosphoundecaprenol  (cytosol)
   Genes: NCTC7666_02149
Subsystem: poly(ribitol phosphate) wall teichoic acid biosynthesis I (B. subtilis)

1. glycerol transport in/out via diffusion reversible
   Glycerol [cytosol] ⇌ Glycerol [extracellular space]
   Genes: NCTC7666_01560
Subsystem: glycerol degradation I

1. FMNH2:NAD+ oxidoreductase, EC 1.5.1.41, 1.5.1.-, 1.5.1.29, 1.5.1.42, 1.5.1.39
   NADH + FMN + 2 H+ → NAD + FMNH2  (cytosol)
   Genes: NCTC7666_00239
Subsystem: Butirosin and neomycin biosynthesis

1. trans-hexaprenyltranstransferase, EC 2.5.1.30, 2.5.1.-
   Isopentenyldiphosphate + all-trans-Hexaprenyl diphosphate → PPi + H+ + all-trans-Heptaprenyl diphosphate  (cytosol)
   Genes: NCTC7666_01379 and NCTC7666_01381
Subsystem: Teichoic acid biosynthesis

1. Sedoheptulose 1,7-bisphosphate D-glyceraldehyde-3-phosphate-lyase, EC 4.1.2.13, 4.1.2.-
   Sedoheptulose 1,7-bisphosphate ⇌ Glycerone-phosphate + D-Erythrose4-phosphate  (cytosol)
   Genes: NCTC7666_00815 or NCTC7666_00211
2. D-Fructose 6-phosphate:D-glyceraldehyde-3-phosphate glycolaldehyde transferase, EC 2.2.1.1
   D-fructose-6-phosphate + Glyceraldehyde3-phosphate ⇌ D-Xylulose5-phosphate + D-Erythrose4-phosphate  (cytosol)
   Genes: NCTC7666_01521
Subsystem: Carbon fixation in photosynthetic organisms

1. Undecaprenyl-diphospho-N-acetylmuramoyl-(N-acetylglucosamine)-, EC 6.3.1.2
   ATP + NH3 + Undecaprenyl-diphospho-N-acetylmuramoyl-(N-acetylglucosamine)-L-alanyl-D-glutamyl-L-lysyl-D-alanyl-D-alanine → ADP + Phosphate + H+ + Undecaprenyl-diphospho-N-acetylmuramoyl-(N-acetylglucosamine)-L-alanyl-D-glutaminyl-L-lysyl-D-alanyl-D-alanine  (cytosol)
   Genes: NCTC7666_01550
Subsystem: Peptidoglycan Metabolism

1. Acylamide aminohydrolase, EC 3.5.1.4
   H2O + Benzamide → NH3 + Benzoate  (cytosol)
   Genes: NCTC7666_00906
2. 4-Nitrophenyl phosphate phosphohydrolase, EC 3.1.3.2, 3.1.3.41, 3.1.3.1
   H2O + 4-Nitrophenyl phosphate → Phosphate + PNP  (cytosol)
   Genes: NCTC7666_00628 and NCTC7666_02091 and NCTC7666_02390
Subsystem: Aminobenzoate degradation

1. succinyl-CoA:acetoacetate CoA-transferase, EC 2.8.3.5
   Succinyl-CoA + Acetoacetate ⇌ Succinate + Acetoacetyl-CoA  (cytosol)
   Genes: NCTC7666_02268 or NCTC7666_02269
2. acetyl-CoA:acetoacetyl-CoA C-acetyltransferase (thioester-hydrolysing, carboxymethyl-forming), EC 4.1.3.5, 2.3.3.10
   H2O + Acetyl-CoA + Acetoacetyl-CoA → CoA + H+ + HMG-CoA  (cytosol)
   Genes: NCTC7666_00345
Subsystem: Synthesis and degradation of ketone bodies

1. guanylate kinase (GMP:dATP)
   H+ + dATP + GMP ⇌ GDP + dADP  (cytosol)
   Genes: NCTC7666_01659
Subsystem: Purine and Pyrimidine Biosynthesis

1. ATP:lipoate adenylyltransferase, EC 2.7.7.63
   ATP + Lipoate ⇌ PPi + Lipoyl-AMP  (cytosol)
   Genes: NCTC7666_00190 and NCTC7666_01823
Subsystem: Lipoic acid metabolism

1. Superoxide:superoxide oxidoreductase, EC 1.15.1.1
   2 H+ + 2 O2- → O2 + H2O2  (cytosol)
   Genes: NCTC7666_01304 or NCTC7666_01304
Subsystem: superoxide radicals degradation

1. GTP 7,8-8,9-dihydrolase, EC 3.5.4.16
   H2O + GTP → Formate + H+ + 7,8-Dihydroneopterin 3'-triphosphate  (cytosol)
   Genes: NCTC7666_02222
2. 1,4-dihydroxy-2-naphthoate octaprenyltransferase, EC 2.5.1.74
   Farnesylfarnesylgeraniol + 1-4-Dihydroxy-2-naphthoate → PPi + CO2 + 2-Demethylmenaquinol 8  (cytosol)
Subsystem: superpathway of chorismate metabolism

1. FAD-dependent malate dehydrogenase, EC 1.1.5.4, 1.1.99.16
   L-Malate + Ubiquinone-8 → Oxaloacetate + Ubiquinol-8  (cytosol)
   Genes: NCTC7666_00574 and NCTC7666_00169 and NCTC7666_00102
Subsystem: TCA cycle VII (acetate-producers)

1. 1D-myo-Inositol 3-phosphate phosphohydrolase, EC 3.1.3.25
   H2O + Inositol 3-phosphate → Phosphate + L-Inositol  (cytosol)
   Genes: NCTC7666_01746
2. ATP:D-glucose 6-phosphotransferase, EC 2.7.1.2, 2.7.1.1
   ATP + D-Glucose ⇌ ADP + H+ + D-glucose-6-phosphate  (cytosol)
   Genes: NCTC7666_01310
Subsystem: Streptomycin biosynthesis

1. Farnesyl diphosphate:Isopentenyl diphosphate farnesyl cistransferase, EC 2.5.1.-
   Isopentenyldiphosphate + Farnesyldiphosphate → PPi + H+ + trans,trans,cis-Geranylgeranyl diphosphate  (cytosol)
   Genes: NCTC7666_01604
Subsystem: rubber biosynthesis

1. propanoyl-CoA:phosphate propanoyltransferase, EC 2.3.1.-, 2.3.1.8, 2.3.1.222
   Phosphate + Propionyl-CoA ⇌ CoA + Propionyl phosphate  (cytosol)
   Genes: NCTC7666_02197
2. ATP:propanoate phosphotransferase, EC 2.7.2.15, 2.7.2.1
   ATP + Propionate ⇌ ADP + Propionyl phosphate  (cytosol)
   Genes: NCTC7666_01152
Subsystem: Propanoate metabolism

1. Phosphoenolpyruvate:glycerone phosphotransferase, EC 2.7.1.121
   Phosphoenolpyruvate + Glycerone ⇌ Pyruvate + Glycerone-phosphate  (cytosol)
   Genes: NCTC7666_02133 or NCTC7666_02133 or NCTC7666_02134 or NCTC7666_02135
Subsystem: glycerol degradation V

1. rxn11040, EC 1.1.1.343, 1.1.1.44
   NAD + 6-Phospho-D-gluconate ⇌ NADH + CO2 + D-Ribulose5-phosphate  (cytosol)
   Genes: NCTC7666_01348
Subsystem: heterolactic fermentation

1. F(1)-ATPase, EC 7.1.2.2, 3.6.3.14
   ADP [cytosol] + Phosphate [cytosol] + 4 H+ [extracellular space] ⇌ H2O [cytosol] + ATP [cytosol] + 3 H+ [cytosol]
   Genes: NCTC7666_00838 and NCTC7666_00835 and NCTC7666_00837 and NCTC7666_00834 and NCTC7666_00836
Subsystem: ATP biosynthesis

1. 6-phospho-beta-glucosidase
   H2O + Salicin-6P → D-glucose-6-phosphate + Saligenin  (cytosol)
   Genes: NCTC7666_00402 and NCTC7666_00518
Subsystem: Carbohydrates and related molecules

1. S-adenosyl-L-methionine:uroporphyrinogen-III C-methyltransferase, EC 2.1.1.107
   S-Adenosyl-L-methionine + UroporphyrinogenIII ⇌ S-Adenosyl-homocysteine + H+ + Precorrin 1  (cytosol)
   Genes: NCTC7666_02590
2. S-adenosyl-L-methionine:precorrin-1 C-methyltransferase, EC 2.1.1.107
   S-Adenosyl-L-methionine + Precorrin 1 ⇌ S-Adenosyl-homocysteine + Precorrin 2  (cytosol)
   Genes: NCTC7666_02590
Subsystem: adenosylcobalamin biosynthesis II (aerobic)

1. Acetoacetate:CoA ligase (AMP-forming), EC 6.2.1.16
   ATP + CoA + Acetoacetate → PPi + AMP + H+ + Acetoacetyl-CoA  (cytosol)
   Genes: NCTC7666_02216 and NCTC7666_02611
Subsystem: Butanoate metabolism

1. dihydronicotinamide adenine dinucleotide-coenzyme Q reductase, EC 1.6.5.2, 1.6.5.3, 1.6.5.9
   NADH + H+ + Ubiquinone-8 → NAD + Ubiquinol-8  (cytosol)
   Genes: NCTC7666_01901 or NCTC7666_02531
2. fumarate reductase complex (i.e. FRD, involved in anaerobic respiration, repressed in aerobic respiration), EC 1.3.5.1, 1.3.99.1
   Succinate + Ubiquinone-8 ⇌ Fumarate + Ubiquinol-8  (cytosol)
   Genes: NCTC7666_01711 or NCTC7666_01712 or (NCTC7666_01711 and NCTC7666_01710)
Subsystem: aerobic respiration I (cytochrome c)

1. geranylgeranyl-diphosphate:isopentenyl-diphosphate transtransferase, EC 2.5.1.81
   Isopentenyldiphosphate + Geranylgeranyl diphosphate → PPi + H+ + pendp  (cytosol)
   Genes: NCTC7666_01381 or NCTC7666_01379
Subsystem: ophiobolin F biosynthesis

1. Transport of a-ketoglutarate, extracellular, EC 2.A.1.6.-
   2-Oxoglutarate [extracellular space] + H+ [extracellular space] ⇌ 2-Oxoglutarate [cytosol] + H+ [cytosol]
   Genes: NCTC7666_00244 and NCTC7666_02250
Subsystem: Transport, Nuclear

1. S-methylmethionine homocysteine transmethylase, EC 2.1.1.10
   Homocysteine + S-Methyl-L-methionine ⇌ 2 L-Methionine + H+  (cytosol)
   Genes: NCTC7666_02242
Subsystem: L-methionine salvage from L-homocysteine

1. pyruvic (cytochrome b1) dehydrogenase, EC 1.2.5.1, 1.2.2.2
   H2O + Pyruvate + Ubiquinone-8 → CO2 + Acetate + Ubiquinol-8  (cytosol)
   Genes: NCTC7666_00354
Subsystem: pyruvate to cytochrome bo oxidase electron transfer

1. acyl-coenzyme A ligase, EC 6.2.1.3
   ATP + CoA + ocdca → PPi + AMP + H+ + strcoa  (cytosol)
   Genes: NCTC7666_02216 and NCTC7666_02611
2. acyl-coenzyme A ligase, EC 6.2.1.3
   ATP + CoA + Myristic acid → PPi + AMP + H+ + Myristoyl-CoA  (cytosol)
   Genes: NCTC7666_02216 and NCTC7666_02611
Subsystem: long-chain fatty acid activation

1. O-Succinyl-L-homoserine succinate-lyase (adding cysteine), EC 2.5.1.48
   Succinate + H+ + Cystathionine ⇌ L-Cysteine + O-Succinyl-L-homoserine  (cytosol)
   Genes: NCTC7666_02598
Subsystem: Methionine and cysteine metabolism

1. 3-Hydroxy-2-methylpropanoate:NAD+ oxidoreductase, EC 1.1.1.31
   NAD + 3-Hydroxyisobutyrate ⇌ NADH + H+ + 3-Oxo-2-methylpropanoate  (cytosol)
   Genes: NCTC7666_00589
Subsystem: Valine, leucine, and isoleucine metabolism

1. Dihydrolipoamide:NAD+ oxidoreductase, EC 1.8.1.4
   NAD + Dihydrolipoamide ⇌ NADH + H+ + Lipoamide  (cytosol)
   Genes: NCTC7666_01341 or NCTC7666_01757 or NCTC7666_02439
Subsystem: TCA cycle

1. Succinate:(acceptor) oxidoreductase, EC 1.3.99.1
   Fumarate + FADH2 → FAD + Succinate + H+  (cytosol)
   Genes: NCTC7666_01711 and NCTC7666_01712 and NCTC7666_01710
Subsystem: Carbon fixation pathways in prokaryotes

1. 2-Oxoglutarate dehydrogenase complex, EC 1.8.1.4, 1.2.4.2, 2.3.1.61
   NAD + CoA + 2-Oxoglutarate ⇌ NADH + CO2 + Succinyl-CoA  (cytosol)
   Genes: NCTC7666_01430 or NCTC7666_01431
Subsystem: superpathway of cytosolic glycolysis (plants), pyruvate dehydrogenase and TCA cycle

1. AMID5, EC 3.5.1.4
   H2O + Acrylamide → NH3 + Acrylate  (cytosol)
   Genes: NCTC7666_00906
Subsystem: Styrene degradation

1. O2 transport via diffusion
   O2 [extracellular space] ⇌ O2 [cytosol]
Subsystem: Transport, Endoplasmic Reticular

1. adenylate kinase (Inorganic triphosphate)
   AMP + Triphosphate ⇌ ADP + PPi  (cytosol)
   Genes: NCTC7666_00721
Subsystem: Nucleotide Metabolism

1. Acetamide amidohydrolase, EC 3.5.1.4
   H2O + Acetamide → NH3 + Acetate  (cytosol)
   Genes: NCTC7666_00906
Subsystem: Other Amino Acid Metabolism

1. hydrogen peroxide reductase (thioredoxin), EC 1.11.1.-
   H2O2 + trdrd → 2 H2O + trdox  (cytosol)
   Genes: NCTC7666_01714 and NCTC7666_01935 and NCTC7666_00360
Subsystem: Cofactor and Prosthetic Group Metabolism

1. Indole-3-acetamide amidohydrolase, EC 3.5.1.4
   H2O + Indole-3-acetamide → NH3 + Indoleacetate  (cytosol)
   Genes: NCTC7666_00906
Subsystem: Tryptophan metabolism

1. ATP:Sedoheptulose 7-phosphate 1-phosphotransferase, EC 2.7.1.11
   ATP + Sedoheptulose7-phosphate ⇌ ADP + H+ + Sedoheptulose 1,7-bisphosphate  (cytosol)
   Genes: NCTC7666_01166
Subsystem: sedoheptulose bisphosphate bypass

1. pyruvate carboxy-lyase (acetaldehyde-forming), EC 4.1.1.1
   Pyruvate + H+ ⇌ CO2 + Acetaldehyde  (cytosol)
   Genes: NCTC7666_00187
Subsystem: pyruvate fermentation to ethanol II

1. D-glucose-6-phosphate:NADP+ 1-oxidoreductase, EC 1.1.1.363, 1.1.1.49
   NADP + D-glucose-6-phosphate ⇌ NADPH + H+ + 6-phospho-D-glucono-1-5-lactone  (cytosol)
   Genes: NCTC7666_01352
Subsystem: pentose phosphate pathway (oxidative branch) I

1. fatty-acid--CoA ligase (octadecenoate)
   ATP + CoA + octadecenoate → PPi + AMP + Octadecenoyl-CoA  (cytosol)
   Genes: NCTC7666_02216 and NCTC7666_02611
Subsystem: Fatty acid activation

1. CO2 transporter via diffusion
   CO2 [extracellular space] ⇌ CO2 [cytosol]
Subsystem: Transport, Peroxisomal

1. ketol-acid reductoisomerase (2-Acetolactate), EC 1.1.1.86
   H+ + NADPH + 2-Aceto-2-hydroxybutanoate → NADP + 2,3-Dihydroxy-3-methylvalerate  (cytosol)
Subsystem: superpathway of branched chain amino acid biosynthesis

1. 4-hydroxybenzoate,NADPH:oxygen oxidoreductase (1-hydroxylating, decarboxylating), EC 1.14.13.64
   H2O + CO2 + NADP + Quinol → 2 H+ + O2 + NADPH + 4-Hydroxybenzoate  (cytosol)
Subsystem: Benzoate degradation

1. UDP-N-acetyl-D-glucosamine:undecaprenyl-phosphate N-acetyl-D-glucosamine phosphotransferase, EC 2.7.8.33
   Undecaprenylphosphate + UDP-N-acetylglucosamine → UMP + Undecaprenyl diphospho N-acetyl-glucosamine  (cytosol)
Subsystem: enterobacterial common antigen biosynthesis

1. 1,4-dihydroxy-2-naphthoate octaprenyltransferase
   H+ + 2dmmq7 + CO2 + NADH + PPi → NAD + all-trans-Heptaprenyl diphosphate + 1-4-Dihydroxy-2-naphthoate  (cytosol)
Subsystem: Coenzymes and prosthetic groups